One subsystem of AGORA2 Streptococcus pneumoniae England14 9, a genome-scale metabolic model of Streptococcus pneumoniae England14 9, version 2.01: 20 reactions and 21 genes.

1. Methyltransferase, EC 2.1.1.-
   5 Methyltetrahydropteroyltri L glutamate + S-Adenosyl-L-homocysteine + H+ <-> S-Adenosyl-L-methionine + Tetrahydropteroyltri L glutamate  (cytosol)
   Genes: CN75_RS05750
   MetaNetX MNXR29256

2. S-adenosylhomocysteine nucleosidase reversible, EC 3.2.2.9
   S-Adenosyl-L-homocysteine + H2O <-> Adenine + S-Ribosyl-L-homocysteine  (cytosol)
   Genes: CN75_RS07635 and CN75_RS07635
   MetaNetX MNXR579

3. S-ribosylhomocysteine cleavage enzyme, EC 4.4.1.21
   S-Ribosyl-L-homocysteine -> 4,5-dihydroxy-2,3-pentanedione + L-homocysteine  (cytosol)
   Genes: CN75_RS04715
   MetaNetX MNXR4623

4. O-Acetyl-L-homoserine acetate-lyase, EC 2.5.1.49
   O-Acetyl-L-homoserine + Reduced thioredoxin + thiosulfate(2-) <-> Acetate + H+ + L-homocysteine + Sulfite + Oxidized thioredoxin  (cytosol)
   Genes: CN75_RS14405
   MetaNetX MNXR93985

5. cysteine synthase (Thiosulfate), EC 2.5.1.47
   O-Acetyl-L-serine + Reduced thioredoxin + thiosulfate(2-) <-> Acetate + L-cysteine + H+ + Sulfite + Oxidized thioredoxin  (cytosol)
   Genes: CN75_RS13480
   MetaNetX MNXR82091

6. Cysteine Desulfhydrase, EC 4.4.1.1
   L-cysteine + H2O -> Hydrogen sulfide + Ammonium + Pyruvate  (cytosol)
   Genes: CN75_RS06120
   MetaNetX MNXR82085

7. O-acetylhomoserine (thiol)-lyase, EC 2.5.1.49
   O-Acetyl-L-homoserine + Hydrogen sulfide -> Acetate + H+ + L-homocysteine  (cytosol)
   Genes: 1069625.3.1066.peg or 1069625.3.1067.peg
   MetaNetX MNXR30666

8. Cystathionine Beta-Synthase, EC 4.2.1.22
   L-homocysteine + L-serine -> L-cystathionine + H2O  (cytosol)
   Genes: 1069625.3.2104_5.peg
   Rhea 10115; KEGG R01290; MetaNetX MNXR97019

9. cystathionine b-lyase, EC 4.4.1.8
   L-cystathionine + H2O -> L-homocysteine + Ammonium + Pyruvate  (cytosol)
   Genes: 1069625.3.617_18.peg
   MetaNetX MNXR93712

10. 5 methyltetrahydropteroyltriglutamate homocysteine S methyltransferase, EC 2.1.1.14
   5 Methyltetrahydropteroyltri L glutamate + L-homocysteine -> L-methionine + Tetrahydropteroyltri L glutamate  (cytosol)
   Genes: 1069625.3.533_18.peg
   MetaNetX MNXR7613

11. Methionine Adenosyltransferase, EC 2.5.1.6
   ATP + H2O + L-methionine -> S-Adenosyl-L-methionine + phosphate + Diphosphate  (cytosol)
   Genes: CN75_RS06525
   Rhea 21083; KEGG R00177; MetaNetX MNXR101407

12. L-methionine-S-oxide reductase, reversible, EC 1.8.4.13, 1.8.4.14
   L-Methionine Sulfoxide + Reduced thioredoxin <-> H2O + L-methionine + Oxidized thioredoxin  (cytosol)
   Genes: CN75_RS09225 or CN75_RS06055
   MetaNetX MNXR83306

13. O-succinylhomoserine lyase reversible, EC 4.2.99.9
   L-cysteine + O-Succinyl-L-homoserine <-> L-cystathionine + H+ + Succinate  (cytosol)
   Genes: CN75_RS10025
   MetaNetX MNXR15065

14. cysteine synthase, EC 2.5.1.47
   O-Acetyl-L-serine + Hydrogen sulfide -> Acetate + L-cysteine + H+  (cytosol)
   Genes: 1069625.3.2104_5.peg
   MetaNetX MNXR30965

15. O-Acetyl-L-homoserine succinate-lyase (adding cysteine), EC 2.5.1.48
   O-Acetyl-L-homoserine + L-cysteine -> Acetate + L-cystathionine + H+  (cytosol)
   Genes: 1069625.3.1433.peg
   MetaNetX MNXR79604

16. O-succinylhomoserine lyase (H2S), irreversible, EC 4.2.99.9
   Hydrogen sulfide + O-Succinyl-L-homoserine -> H+ + L-homocysteine + Succinate  (cytosol)
   Genes: CN75_RS14405
   MetaNetX MNXR32404

17. homoserine O-succinyltransferase, EC 2.3.1.46
   L-homoserine + Succinyl-CoA -> CoA + O-Succinyl-L-homoserine  (cytosol)
   Genes: 1069625.3.1483.peg
   MetaNetX MNXR3051

18. O-succinylhomoserine lyase (elimination)
   H2O + O-Succinyl-L-homoserine -> 2-Oxobutanoate + H+ + Ammonium + Succinate  (cytosol)
   Genes: CN75_RS10025

19. Serine acetyltransferase (EC 2.3.1.30)
   Acetyl-CoA + L-serine -> O-Acetyl-L-serine + CoA  (cytosol)
   Genes: 1069625.3.1989_3.peg or 1069625.3.536_1.peg
   MetaNetX MNXR4808

20. L-Serine Ammonia-Lyase Ec:4.3.1.17
   L-serine -> Ammonium + Pyruvate  (cytosol)
   Genes: CN75_RS03675 and CN75_RS03680
   MetaNetX MNXR84190

Genes: CN75_RS05750, CN75_RS07635, 1069625.3.1066.peg, 1069625.3.1067.peg, CN75_RS14405, CN75_RS06120, 1069625.3.2104_5.peg, CN75_RS13480, 1069625.3.617_18.peg, 1069625.3.1483.peg, CN75_RS06525, 1069625.3.1433.peg, CN75_RS09225, CN75_RS06055, 1069625.3.533_18.peg, CN75_RS04715, 1069625.3.1989_3.peg, 1069625.3.536_1.peg, CN75_RS10025, CN75_RS03675, CN75_RS03680

Subsystem: Methionine and cysteine metabolism